AGORA 1.03 Bacteroides sp. 4_3_47FAA: Arginine and proline metabolism
Organism: Bacteroides sp. 4_3_47FAA
19 reactions and 20 genes.

- N(2)-acetyl-L-ornithine + Carbamoyl phosphate => N-Acetyl-L-citrulline + phosphate in the cytosol. N-acetylornithine carbamoyltransferase, encoded by 457394.3.peg.1724.
- N(2)-acetyl-L-ornithine + 2-Oxoglutarate <=> 2-acetamido-5-oxopentanoate + L-glutamate(1-) in the cytosol. acetylornithine transaminase (EC 2.6.1.11), encoded by 457394.3.peg.1769.
- ATP + L-glutamate(1-) => ADP + L-Glutamate 5-phosphate in the cytosol. glutamate 5-kinase (EC 2.7.2.11), encoded by 457394.3.peg.1726.
- L-Glutamate 5-phosphate + H+ + NADPH <=> L-Glutamate 5-semialdehyde + NADP+ + phosphate in the cytosol. Glutamate-5-semialdehyde dehydrogenase, reversible, encoded by 457394.3.peg.1725.
- N(2)-acetyl-L-ornithine + L-glutamate(1-) <=> N-acetyl-L-glutamate(2-) + Ornithine in the cytosol. ornithine transacetylase (EC 2.3.1.35), encoded by 457394.3.peg.2214.
- N-acetyl-L-glutamate(2-) + ATP => N-acetyl-L-gamma-glutamyl phosphate(3-) + ADP in the cytosol. acetylglutamate kinase (EC 2.7.2.8), encoded by 457394.3.peg.107.
- 2-Oxoglutarate + Ornithine => L-Glutamate 5-semialdehyde + L-glutamate(1-) in the cytosol. ornithine transaminase (EC 2.6.1.13), encoded by 457394.3.peg.2337.
- L-argininium(1+) + H+ => agmatinium(2+) + CO2 in the cytosol. arginine decarboxylase (EC 4.1.1.19), encoded by 457394.3.peg.108.
- agmatinium(2+) + H2O => N-Carbamoylputrescine + Ammonium in the cytosol. Agmantine deiminase, encoded by 457394.3.peg.1387.
- H2O + 2 H+ + N-Carbamoylputrescine => CO2 + Ammonium + Putrescine in the cytosol. N-Carbamoylputrescine amidase, encoded by 457394.3.peg.1388.
- 2-Oxoglutarate + erythro-4-hydroxy-L-glutamate(1-) => 4-hydroxy-2-oxoglutarate(2-) + L-glutamate(1-) in the cytosol. L-Erythro-4-Hydroxyglutamate:2-Oxoglutarate Aminotransferase (EC 2.6.1.23), encoded by 457394.3.peg.1036 or 457394.3.peg.1543 or 457394.3.peg.1979 or 457394.3.peg.2407 or 457394.3.peg.857.
- 4-hydroxy-2-oxoglutarate(2-) <=> glyoxylate + pyruvate in the cytosol. 2-dehydro-3-deoxy-phosphogluconate aldolase (EC 4.1.3.16, 4.1.3.42), encoded by 457394.3.peg.3869.
- 5-Methylthioadenosine + H2O => 5-Methylthio-D-ribose + Adenine in the cytosol. methylthioadenosine nucleosidase (EC 3.2.2.16, 3.2.2.9), encoded by 457394.3.peg.235.
- NADP+ + L-proline <=> 1-Pyrroline-5-carboxylate + 2 H+ + NADPH in the cytosol. L-ProlineNADP+ 5-oxidoreductase, encoded by 457394.3.peg.1768.
- NAD+ + L-proline => 1-Pyrroline-5-carboxylate + 2 H+ + NADH in the cytosol. L-ProlineNAD+ 5-Oxidoreductase (EC 1.5.1.2, 1.5.99.8), encoded by 457394.3.peg.1768.
- FAD + L-proline => 1-Pyrroline-5-carboxylate + FADH2 + H+ in the cytosol. Proline Dehydrogenase (EC 1.5.-.-, 1.5.99.8), encoded by 457394.3.peg.2802.
- trans-4-hydroxy-L-proline + FAD <=> L-1-Pyrroline-3-hydroxy-5-carboxylate + FADH2 + H+ in the cytosol. Proline dehydrogenase (trans-4-Hydroxy-L-proline), encoded by 457394.3.peg.2802.
- Acetyl-CoA + Spermidine => N(1)-acetylspermidinium(2+) + CoA + H+ in the cytosol. Spermidine acetyltransferase (EC 2.3.1.57), encoded by 457394.3.peg.3386.
- Acetyl-CoA + Spermidine => CoA + H+ + N(8)-acetylspermidinium(2+) in the cytosol. Spermidine acetyltransferase (N8) (EC 2.3.1.57, 2.6.1.29), encoded by 457394.3.peg.3386.

Genes: 457394.3.peg.107, 457394.3.peg.1724, 457394.3.peg.1769, 457394.3.peg.1387, 457394.3.peg.108, 457394.3.peg.3869, 457394.3.peg.1036, 457394.3.peg.1543, 457394.3.peg.1979, 457394.3.peg.2407, 457394.3.peg.857, 457394.3.peg.1725, 457394.3.peg.1726, 457394.3.peg.235, 457394.3.peg.1388, 457394.3.peg.2337, 457394.3.peg.2214, 457394.3.peg.1768, 457394.3.peg.2802, 457394.3.peg.3386